# Riboflavin metabolism - Vibrio vulnificus YJ016
KEGG pathway vvy00740
Organism: Vibrio vulnificus YJ016 (Prokaryotes > Bacteria > other Gammaproteobacteria > Vibrio)
Projected from a reference pathway through KEGG orthologs, so not all of it need apply to this organism.
Class: Metabolism > Metabolism of cofactors and vitamins

Riboflavin biosynthesis, plants and bacteria, GTP => riboflavin/FMN/FAD (module M00125, complete in this genome):
(1) GTP => 2,5-Diamino-6-(5-phospho-D-ribosylamino)pyrimidin-4(3H)-one. GTP + 4 H2O <=> Formate + 2,5-Diamino-6-(5-phospho-D-ribosylamino)pyrimidin-4(3H)-one + 2 Orthophosphate (R00425, EC 3.5.4.25). Catalysed by GTP cyclohydrolase II: VVA0006, VV2120; 3,4-dihydroxy 2-butanone 4-phosphate synthase / GTP cyclohydrolase II: VV0863.
(2) 2,5-Diamino-6-(5-phospho-D-ribosylamino)pyrimidin-4(3H)-one => 5-Amino-6-(5'-phosphoribosylamino)uracil. 2,5-Diamino-6-(5-phospho-D-ribosylamino)pyrimidin-4(3H)-one + H2O <=> 5-Amino-6-(5'-phosphoribosylamino)uracil + Ammonia (R03459, EC 3.5.4.26). Catalysed by diaminohydroxyphosphoribosylaminopyrimidine deaminase / 5-amino-6-(5-phosphoribosylamino)uracil reductase: VV0861.
(3) 5-Amino-6-(5'-phosphoribosylamino)uracil => 5-Amino-6-(5'-phospho-D-ribitylamino)uracil. 5-Amino-6-(5'-phospho-D-ribitylamino)uracil + NADP+ <=> 5-Amino-6-(5'-phosphoribosylamino)uracil + NADPH + H+ (R03458, EC 1.1.1.193). Catalysed by diaminohydroxyphosphoribosylaminopyrimidine deaminase / 5-amino-6-(5-phosphoribosylamino)uracil reductase: VV0861.
(4) 5-Amino-6-(5'-phospho-D-ribitylamino)uracil => 5-Amino-6-(1-D-ribitylamino)uracil. 5-Amino-6-(5'-phospho-D-ribitylamino)uracil + H2O <=> 5-Amino-6-(1-D-ribitylamino)uracil + Orthophosphate (R07280, EC 3.1.3.104). Catalysed by FMN hydrolase / 5-amino-6-(5-phospho-D-ribitylamino)uracil phosphatase: VV0090.
(5) New starting compound: D-Ribulose 5-phosphate => L-3,4-Dihydroxybutan-2-one 4-phosphate. D-Ribulose 5-phosphate <=> L-3,4-Dihydroxybutan-2-one 4-phosphate + Formate (R07281, EC 4.1.99.12). Catalysed by 3,4-dihydroxy 2-butanone 4-phosphate synthase: VVA0260; 3,4-dihydroxy 2-butanone 4-phosphate synthase / GTP cyclohydrolase II: VV0863.
(6) 5-Amino-6-(1-D-ribitylamino)uracil + L-3,4-Dihydroxybutan-2-one 4-phosphate => 6,7-Dimethyl-8-(D-ribityl)lumazine. 5-Amino-6-(1-D-ribitylamino)uracil + L-3,4-Dihydroxybutan-2-one 4-phosphate <=> 6,7-Dimethyl-8-(D-ribityl)lumazine + 2 H2O + Orthophosphate (R04457, EC 2.5.1.78). Catalysed by 6,7-dimethyl-8-ribityllumazine synthase: VV0864.
(7) 6,7-Dimethyl-8-(D-ribityl)lumazine => Riboflavin. 2 6,7-Dimethyl-8-(D-ribityl)lumazine <=> Riboflavin + 5-Amino-6-(1-D-ribitylamino)uracil (R00066, EC 2.5.1.9). Catalysed by riboflavin synthase: VV1729, VV0862.
(8) Riboflavin => FMN. ATP + Riboflavin <=> ADP + FMN (R00549, EC 2.7.1.26). Catalysed by riboflavin kinase / FMN adenylyltransferase: VV0686.
(9) FMN => FAD. ATP + FMN <=> Diphosphate + FAD (R00161, EC 2.7.7.2). Catalysed by riboflavin kinase / FMN adenylyltransferase: VV0686.

Further reactions:
* FMN => Riboflavin. FMN + H2O <=> Riboflavin + Orthophosphate (R00548, EC 3.1.3.102). Catalysed by FMN hydrolase / 5-amino-6-(5-phospho-D-ribitylamino)uracil phosphatase: VV0090.
* Riboflavin => Reduced riboflavin. Reduced riboflavin + NADP+ <=> Riboflavin + NADPH + H+ (R05707, EC 1.5.1.41). Catalysed by NAD(P)H-flavin reductase: VV3177.
* FMN => Reduced FMN. Reduced FMN + NAD+ <=> FMN + NADH + H+ (R05705, EC 1.5.1.36, 1.5.1.41). Catalysed by flavin reductase (NADH): VV1574; NAD(P)H-flavin reductase: VV3177.
* Dimethylallyl phosphate + Reduced FMN => Prenylated FMNH2. Dimethylallyl phosphate + Reduced FMN <=> Prenylated FMNH2 + Orthophosphate (R11225, EC 2.5.1.129). Catalysed by flavin prenyltransferase: VV0436.
* FMN => Reduced FMN. Reduced FMN + NADP+ <=> FMN + NADPH + H+ (R05706, EC 1.5.1.38). Catalysed by FMN reductase (NADPH): VVA0228.
* Riboflavin => Reduced riboflavin. Reduced riboflavin + NAD+ <=> Riboflavin + NADH + H+ (R09750, EC 1.5.1.36, 1.5.1.41). Catalysed by flavin reductase (NADH): VV1574; NAD(P)H-flavin reductase: VV3177.
* FAD => FADH2. FADH2 + NAD+ <=> FAD + NADH + H+ (R09748, EC 1.5.1.36). Catalysed by flavin reductase (NADH): VV1574.
* Dimethylallyl diphosphate => Dimethylallyl phosphate. Dimethylallyl diphosphate + H2O <=> Dimethylallyl phosphate + Orthophosphate (R12896, EC 3.6.1.-). Catalysed by ADP-ribose diphosphatase: VV0584, VVA0562.

Modules complete in this genome:
* Riboflavin biosynthesis, plants and bacteria, GTP => riboflavin/FMN/FAD (M00125)
